Purine and Pyrimidine Biosynthesis in an organism or community that the file does not name
Subsystem of ECOR38_model (tsuruubi/ECORMA), a genome-scale metabolic model of an organism or community that the file does not name. It holds 27 reactions and 29 genes.
The model file names no subsystems; reactions are grouped by the subsystem or pathway that their identifiers have in BiGG, VMH, KEGG or MetaCyc, so a group may be only a fragment of its pathway.

1. Phosphoribosylaminoimidazole carboxylase (mutase rxn) (AIRC3), EC 5.4.99.18
   5-amino-1-(5-phospho-D-ribosyl)imidazole-4-carboxylate ⇌ 5-phosphoribosyl-5-carboxyaminoimidazole  (cytosol)
   Genes: ECOR38_cds_3711

2. Aspartate carbamoyltransferase (ASPCT), EC 2.1.3.2
   L-Aspartate + Carbamoyl phosphate → N-Carbamoyl-L-aspartate + H+ + Phosphate  (cytosol)
   Genes: ECOR38_cds_1283 or (ECOR38_cds_1282 and ECOR38_cds_1283)

3. Dihydroorotase (DHORTS), EC 3.5.2.3
   (S)-Dihydroorotate + H2O ⇌ N-Carbamoyl-L-aspartate + H+  (cytosol)
   Genes: ECOR38_cds_0510 or ECOR38_cds_1910

4. CTP synthase (glutamine) (CTPS2), EC 6.3.4.2
   ATP + L-Glutamine + H2O + UTP → ADP + CTP + L-Glutamate + 2 H+ + Phosphate  (cytosol)
   Genes: ECOR38_cds_3139

5. Dihydoorotic acid dehydrogenase (quinone8) (DHORD2)
   (S)-Dihydroorotate + Ubiquinone-8 → Orotate + Ubiquinol-8  (cytosol)
   Genes: ECOR38_cds_0614

6. Orotate phosphoribosyltransferase (ORPT), EC 2.4.2.10
   Orotidine 5'-phosphate + Diphosphate ⇌ Orotate + 5-Phospho-alpha-D-ribose 1-diphosphate  (cytosol)
   Genes: ECOR38_cds_3624

7. Glutamine phosphoribosyldiphosphate amidotransferase (GLUPRT), EC 2.4.2.14
   L-Glutamine + H2O + 5-Phospho-alpha-D-ribose 1-diphosphate → L-Glutamate + Diphosphate + 5-Phospho-beta-D-ribosylamine  (cytosol)
   Genes: ECOR38_cds_2557

8. Phosphoribosylglycinamide synthase (PRAGSr), EC 6.3.4.13
   ATP + Glycine + 5-Phospho-beta-D-ribosylamine ⇌ ADP + N1-(5-Phospho-D-ribosyl)glycinamide + H+ + Phosphate  (cytosol)
   Genes: ECOR38_cds_4020

9. Phosphoribosylglycinamide formyltransferase (GARFT), EC 2.1.2.2
   10-Formyltetrahydrofolate + N1-(5-Phospho-D-ribosyl)glycinamide ⇌ N2-Formyl-N1-(5-phospho-D-ribosyl)glycinamide + H+ + 5,6,7,8-Tetrahydrofolate  (cytosol)
   Genes: ECOR38_cds_2934

10. Phosphoribosylformylglycinamidine synthase (PRFGS), EC 6.3.5.3
   ATP + N2-Formyl-N1-(5-phospho-D-ribosyl)glycinamide + L-Glutamine + H2O → ADP + 2-(Formamido)-N1-(5-phospho-D-ribosyl)acetamidine + L-Glutamate + 2 H+ + Phosphate  (cytosol)
   Genes: ECOR38_cds_2804

11. Phosphoribosylaminoimidazole synthase (PRAIS), EC 6.3.3.1
   ATP + 2-(Formamido)-N1-(5-phospho-D-ribosyl)acetamidine → ADP + 5-amino-1-(5-phospho-D-ribosyl)imidazole + H+ + Phosphate  (cytosol)
   Genes: ECOR38_cds_2933

12. Phosphoribosylaminoimidazole carboxylase (AIRC2), EC 6.3.4.18
   5-amino-1-(5-phospho-D-ribosyl)imidazole + ATP + Bicarbonate → 5-phosphoribosyl-5-carboxyaminoimidazole + ADP + H+ + Phosphate  (cytosol)
   Genes: ECOR38_cds_3712

13. Phosphoribosylaminoimidazolecarboxamide formyltransferase (AICART), EC 2.1.2.3
   10-Formyltetrahydrofolate + 5-Amino-1-(5-Phospho-D-ribosyl)imidazole-4-carboxamide ⇌ 5-Formamido-1-(5-phospho-D-ribosyl)imidazole-4-carboxamide + 5,6,7,8-Tetrahydrofolate  (cytosol)
   Genes: ECOR38_cds_4019

14. IMP cyclohydrolase (IMPC), EC 2.1.2.3, 3.5.4.10
   H2O + IMP ⇌ 5-Formamido-1-(5-phospho-D-ribosyl)imidazole-4-carboxamide  (cytosol)
   Genes: ECOR38_cds_4019

15. GAR transformylase-T (GART), EC 2.1.2.-
   ATP + Formate + N1-(5-Phospho-D-ribosyl)glycinamide → ADP + N2-Formyl-N1-(5-phospho-D-ribosyl)glycinamide + H+ + Phosphate  (cytosol)
   Genes: ECOR38_cds_0167

16. Dihydroorotic acid (menaquinone-8) (DHORD5)
   (S)-Dihydroorotate + Menaquinone 8 → Menaquinol 8 + Orotate  (cytosol)
   Genes: ECOR38_cds_0614

17. Orotidine-5'-phosphate decarboxylase (OMPDC), EC 4.1.1.23
   H+ + Orotidine 5'-phosphate → CO2 + UMP  (cytosol)
   Genes: ECOR38_cds_2459

18. Phosphoribosylaminoimidazolesuccinocarboxamide synthase (PRASCSi), EC 6.3.2.6
   5-amino-1-(5-phospho-D-ribosyl)imidazole-4-carboxylate + L-Aspartate + ATP → (S)-2-[5-Amino-1-(5-phospho-D-ribosyl)imidazole-4-carboxamido]succinate + ADP + H+ + Phosphate  (cytosol)
   Genes: ECOR38_cds_2908

19. Adenylosuccinate lyase (ADSL2r), EC 4.3.2.2
   (S)-2-[5-Amino-1-(5-phospho-D-ribosyl)imidazole-4-carboxamido]succinate ⇌ 5-Amino-1-(5-Phospho-D-ribosyl)imidazole-4-carboxamide + Fumarate  (cytosol)
   Genes: ECOR38_cds_0422

20. Adenylsuccinate lyase (ADSL1r), EC 4.3.2.2
   N6-(1,2-Dicarboxyethyl)-AMP ⇌ AMP + Fumarate  (cytosol)
   Genes: ECOR38_cds_0422

21. Pseudouridine kinase (PSURIK)
   ATP + Pseudouridine → ADP + H+ + Pseudouridine 5 phosphate  (cytosol)
   Genes: ECOR38_cds_1614

22. YUMP synthetase (YUMPS)
   Alpha-D-Ribose 5-phosphate + Uracil ⇌ H2O + Pseudouridine 5 phosphate  (cytosol)
   Genes: ECOR38_cds_1099 or ECOR38_cds_1613 or (ECOR38_cds_1099 and ECOR38_cds_2563) or (ECOR38_cds_1632 and ECOR38_cds_3890)

23. Adenylosuccinate synthase (ADSS), EC 6.3.4.4
   L-Aspartate + GTP + IMP → N6-(1,2-Dicarboxyethyl)-AMP + GDP + 2 H+ + Phosphate  (cytosol)
   Genes: ECOR38_cds_1206

24. GMP reductase (GMPR), EC 1.7.1.7
   GMP + 2 H+ + NADPH → IMP + NADP+ + Ammonium  (cytosol)
   Genes: ECOR38_cds_1414

25. IMP dehydrogenase (IMPD), EC 1.1.1.205
   H2O + IMP + NAD+ → H+ + NADH + Xanthosine 5'-phosphate  (cytosol)
   Genes: ECOR38_cds_2856

26. GMP synthase (GMPS), EC 6.3.5.2
   ATP + Ammonium + Xanthosine 5'-phosphate → AMP + GMP + 2 H+ + Diphosphate  (cytosol)
   Genes: ECOR38_cds_2857

27. GMP synthase (GMPS2), EC 6.3.5.2
   ATP + L-Glutamine + H2O + Xanthosine 5'-phosphate → AMP + L-Glutamate + GMP + 2 H+ + Diphosphate  (cytosol)
   Genes: ECOR38_cds_2857